Sco (Streptomyces_coelicolor-GEM): Histidine Metabolism
Organism: Streptomyces coelicolor A3(2)
18 reactions and 18 genes.

reaction | equation | compartment | EC | gene rule | PMID
PRPPS: phosphoribosylpyrophosphate synthetase | ATP + alpha-D-Ribose 5-phosphate <-> H+ + AMP + 5-Phospho-alpha-D-ribose 1-diphosphate | cytoplasm | 2.7.6.1 | SCO0782 or SCO3123 | -
ATPPRT: ATP phosphoribosyltransferase | ATP + 5-Phospho-alpha-D-ribose 1-diphosphate -> Diphosphate + 1-(5-Phosphoribosyl)-ATP | cytoplasm | 2.4.2.17 | SCO1438 | -
PRATPP: phosphoribosyl-ATP pyrophosphatase | H2O + 1-(5-Phosphoribosyl)-ATP -> H+ + Diphosphate + 1-(5-Phosphoribosyl)-AMP | cytoplasm | 3.6.1.31 | SCO1439 | -
PRAMPC: phosphoribosyl-AMP cyclohydrolase | H2O + 1-(5-Phosphoribosyl)-AMP -> 1-(5-Phosphoribosyl)-5-[(5-phosphoribosylamino)methylideneamino]imidazole-4-carboxamide | cytoplasm | 3.5.4.19 | SCO2044 | -
PRMICIi: 1-(5-phosphoribosyl)-5-[(5-phosphoribosylamino)methylideneamino)imidazole-4-carboxamide isomerase (irreversible) | 1-(5-Phosphoribosyl)-5-[(5-phosphoribosylamino)methylideneamino]imidazole-4-carboxamide -> 5-[(5-phospho-1-deoxyribulos-1-ylamino)methylideneamino]-1-(5-phosphoribosyl)imidazole-4-carboxamide | cytoplasm | 5.3.1.16 | SCO2050 | -
IG3PS: Imidazole-glycerol-3-phosphate synthase | L-Glutamine + 5-[(5-phospho-1-deoxyribulos-1-ylamino)methylideneamino]-1-(5-phosphoribosyl)imidazole-4-carboxamide -> H+ + L-Glutamate + 5-Amino-1-(5-Phospho-D-ribosyl)imidazole-4-carboxamide + D-erythro-1-(Imidazol-4-yl)glycerol 3-phosphate | cytoplasm | 2.4.2.-, 4.1.3.-, 4.3.2. | SCO2048 and SCO2051 | -
IGPDH: imidazoleglycerol-phosphate dehydratase | D-erythro-1-(Imidazol-4-yl)glycerol 3-phosphate -> H2O + 3-(Imidazol-4-yl)-2-oxopropyl phosphate | cytoplasm | 4.2.1.19 | SCO2052 | -
HSTPT: histidinol-phosphate transaminase | L-Glutamate + 3-(Imidazol-4-yl)-2-oxopropyl phosphate -> 2-Oxoglutarate + L-Histidinol phosphate | cytoplasm | 2.6.1.9 | SCO1859 or SCO2053 or SCO3944 | -
HISTP: histidinol-phosphatase | H2O + L-Histidinol phosphate -> Phosphate + L-Histidinol | cytoplasm | 3.1.3.15 | SCO5208 | -
HISTD: histidinol dehydrogenase | H2O + 2 NAD+ + L-Histidinol -> 3 H+ + 2 NADH + L-Histidine | cytoplasm | 1.1.1.23 | SCO2054 | -
HISD: histidase | L-Histidine -> Ammonium + Urocanate | cytoplasm | 4.3.1.3 | SCO4932 | -
URCN: urocanase | H2O + Urocanate -> 4-Imidazolone-5-propanoate | cytoplasm | 4.2.1.49 | SCO3073 | -
IZPN: imidazolonepropionase | H2O + 4-Imidazolone-5-propanoate -> H+ + N-Formimidoyl-L-glutamate | cytoplasm | 3.5.2.7 | SCO3070 | -
FGLU: formimidoylglutamase | H+ + H2O + N-Formimidoyl-L-glutamate -> L-Glutamate + Formamide | cytoplasm | 3.5.3.8 | - | -
FORAMD: formamidase | H2O + Formamide -> Ammonium + Formate | cytoplasm | 3.5.1.49 | - | -
FORMIMINOGLUTAMATE-DEIMINASE-RXN: formiminoglutamate deiminase | H2O + N-Formimidoyl-L-glutamate -> Ammonium + N-formyl-L-glutamate | cytoplasm | 3.5.3.13 | SCO3071 | -
HISTOLDEHYD-RXN: histidinol dehydrogenase | NAD+ + L-Histidinol <-> H+ + NADH + histidinal | cytoplasm | - | SCO2054 | 8037463, 22303266
HISTALDEHYD-RXN: histidinal dehydrogenase;histidinol dehydrogenase | H2O + NAD+ + histidinal -> 2 H+ + NADH + L-Histidine | cytoplasm | - | SCO2054 | 8037463, 22303266